Glycerolipid metabolism - Cellulomonas sp. C5510
KEGG pathway celc00561
Organism: Cellulomonas sp. C5510 (Prokaryotes > Bacteria > Actinomycetota > Cellulomonas)
Derived from the reference map by orthology, which does not show that the pathway is active here.
Class: Metabolism > Lipid metabolism

Reactions
- 1-Acyl-sn-glycerol 3-phosphate => Phosphatidate. Phosphatidate + CoA <=> 1-Acyl-sn-glycerol 3-phosphate + Acyl-CoA (R02241, EC 2.3.1.51). Catalysed by 1-acyl-sn-glycerol-3-phosphate acyltransferase: K5O09_08555, K5O09_09370.
- sn-Glycerol 3-phosphate => Glycerol. sn-Glycerol 3-phosphate + H2O <=> Glycerol + Orthophosphate (R00841, EC 3.1.3.21). Catalysed by glycerol-1-phosphatase: K5O09_11090.
- Glycerol => sn-Glycerol 3-phosphate. ATP + Glycerol <=> ADP + sn-Glycerol 3-phosphate (R00847, EC 2.7.1.30). Catalysed by glycerol kinase: glpK (K5O09_15245).
- 1,2-Diacyl-sn-glycerol => Phosphatidate. ATP + 1,2-Diacyl-sn-glycerol <=> ADP + Phosphatidate (R02240, EC 2.7.1.107). Catalysed by diacylglycerol kinase (ATP): K5O09_09915.
- Digalactosyl-diacylglycerol => 1,2-Diacyl-3-beta-D-galactosyl-sn-glycerol. Digalactosyl-diacylglycerol + H2O <=> 1,2-Diacyl-3-beta-D-galactosyl-sn-glycerol + D-Galactose (R04470, EC 3.2.1.22). Catalysed by alpha-galactosidase: K5O09_08845.
- Glycerol <=> Glycerone. Glycerol + NAD+ <=> Glycerone + NADH + H+ (R01034, EC 1.1.1.6). Catalysed by glycerol dehydrogenase: K5O09_15160.
- Glycerone => Glycerone phosphate. Phosphoenolpyruvate + Glycerone <=> Pyruvate + Glycerone phosphate (R01012, EC 2.7.1.121). Catalysed by phosphoenolpyruvate---glycerone phosphotransferase subunit DhaK: dhaK (K5O09_12070); phosphoenolpyruvate---glycerone phosphotransferase subunit DhaL: dhaL (K5O09_12065); phosphoenolpyruvate---glycerone phosphotransferase subunit DhaM: dhaM (K5O09_12060).
- D-Glycerate => 2-Phospho-D-glycerate. D-Glycerate + ATP <=> 2-Phospho-D-glycerate + ADP (R08572, EC 2.7.1.165). Catalysed by glycerate 2-kinase: K5O09_05265, K5O09_08460.
